# Cardiolipin Biosynthesis CL(14:0/i-14:0/16:0/25:0) (PW204678)

Organism: Homo sapiens
Category: Metabolic

## Description
Cardiolipin (CL) is an important component of the inner mitochondrial membrane where it constitutes about 20% of the total lipid composition. It is essential for the optimal function of numerous enzymes that are involved in mitochondrial energy metabolism (Wikipedia). Cardiolipin biosynthesis occurs mainly in the mitochondria, but there also exists an alternative synthesis route for CDP-diacylglycerol that takes place in the endoplasmic reticulum. This second route may supplement this pathway. All membrane-localized enzymes are coloured dark green in the image. First, dihydroxyacetone phosphate (or glycerone phosphate) from glycolysis is used by the cytosolic enzyme glycerol-3-phosphate dehydrogenase [NAD(+)] to synthesize sn-glycerol 3-phosphate. Second, the mitochondrial outer membrane enzyme glycerol-3-phosphate acyltransferase esterifies an acyl-group to the sn-1 position of sn-glycerol 3-phosphate to form 1-acyl-sn-glycerol 3-phosphate (lysophosphatidic acid or LPA). Third, the enzyme 1-acyl-sn-glycerol-3-phosphate acyltransferase converts LPA into phosphatidic acid (PA or 1,2-diacyl-sn-glycerol 3-phosphate) by esterifying an acyl-group to the sn-2 position of the glycerol backbone. PA is then transferred to the inner mitochondrial membrane to continue cardiolipin synthesis. Fourth, magnesium-dependent phosphatidate cytidylyltransferase catalyzes the conversion of PA into CDP-diacylglycerol. Fifth, CDP-diacylglycerol--glycerol-3-phosphate 3-phosphatidyltransferase synthesizes phosphatidylglycerophosphate (PGP). Sixth, phosphatidylglycerophosphatase and protein-tyrosine phosphatase dephosphorylates PGP to form phosphatidylglycerol (PG). Last, cardiolipin synthase catalyzes the synthesis of cardiolipin by transferring a phosphatidyl group from a second CDP-diacylglycerol to PG. It requires a divalent metal cation cofactor.

## Reactions among these elements
1. Dihydroxyacetone phosphate + NADH => Glycerol 3-phosphate + NAD; catalysed by Glycerol-3-phosphate dehydrogenase [NAD(+)], cytoplasmic (GPD1)
2. Tetradecanoyl-CoA  + Glycerol 3-phosphate => Coenzyme A + LysoPA(14:0/0:0); catalysed by Glycerol-3-phosphate acyltransferase (GPAM), glycerol-3-phosphate acyltransferase

## Proteins
Glycerol-3-phosphate dehydrogenase [NAD(+)], cytoplasmic (GPD1, P21695); 1-Acyl-sn-glycerol-3-phosphate acyltransferase epsilon (AGPAT5, Q9NUQ2); Phosphatidate cytidylyltransferase 2 (CDS2, O95674); CDP-diacylglycerol--glycerol-3-phosphate 3-phosphatidyltransferase, mitochondrial (PGS1, Q32NB8); Phosphatidylglycerophosphatase and protein-tyrosine phosphatase 1 (PTPMT1, Q8WUK0); Cardiolipin synthase (CRLS1, Q9UJA2); Glycerol-3-phosphate acyltransferase

## Genes in the diagram
GPAM

## Metabolites
CDP-DG(16:0/25:0); Coenzyme A; Cytidine monophosphate; Cytidine triphosphate; Dihydroxyacetone phosphate; Glycerol 3-phosphate; Hydrogen Ion; Isotetradecanoyl-CoA; LysoPA(14:0/0:0); NAD; NADH; PG(16:0/16:0); Phosphate; Pyrophosphate; Tetradecanoyl-CoA ; Water

## References
PMID 16678169, PMID 21173190, PMID 22409430, PMID 18238778, PMID 16460752